One subsystem of Latest workspace (chan-csu/OptForce_Bdoh), a genome-scale metabolic model of an organism or community that the file does not name: 4 reactions and 4 genes.
The model file names no subsystems; reactions are grouped by the subsystem or pathway that their identifiers have in BiGG, VMH, KEGG or MetaCyc, so a group may be only a fragment of its pathway.

1. L-threo-3-Methylaspartate carboxy-aminomethylmutase
   L-threo-3-Methylaspartate ⇌ L-Glutamate

2. L-threo-3-Methylaspartate ammonia-lyase
   L-threo-3-Methylaspartate ⇌ NH3 + Mesaconate
   Genes: CLAU_1856

3. (S)-2-Methylmalate hydro-lyase
   S-Citramalate ⇌ H2O + Mesaconate
   Genes: CLAU_2919 and CLAU_2920

4. (3S)-citramalate pyruvate-lyase
   S-Citramalate ⇌ Pyruvate + Acetate
   Genes: CLAU_2674

Genes: CLAU_1856, CLAU_2919, CLAU_2920, CLAU_2674

Subsystem: L-glutamate degradation VII (to butanoate)